AGORA2 Streptococcus pneumoniae GA49542: Transport, extracellular
Organism: Streptococcus pneumoniae GA49542
144 reactions and 120 genes.

1. 4-aminobenzoic acid transport via proton symport (4ABZt2)
   4-Aminobenzoate [extracellular space] + proton [extracellular space] => 4-Aminobenzoate [cytosol] + proton [cytosol]

2. Acetaldehyde Reversible Transport (ACALDt)
   Acetaldehyde [extracellular space] <=> Acetaldehyde [cytosol]

3. N-acetylglucosamine transport via proton symport irreversible (ACGAMt2)
   N-acetyl-D-glucosamine [extracellular space] + proton [extracellular space] => N-acetyl-D-glucosamine [cytosol] + proton [cytosol]

4. N-Acetyl-D-glucosamine transport via PEP:Pyr PTS (ACGApts), EC 2.7.1.69
   N-acetyl-D-glucosamine [extracellular space] + Phosphoenolpyruvate [cytosol] => N-acetyl-D-glucosamine 6-phosphate(2-) [cytosol] + Pyruvate [cytosol]
   Genes: CN72_RS11210 and CN72_RS11210 and unknown gene and CN72_RS08715

5. N-acetylneuraminic acid uptake via ABC transporter (ACNAMabc)
   N-acetylneuraminate [extracellular space] + ATP [cytosol] + Water [cytosol] => N-acetylneuraminate [cytosol] + ADP [cytosol] + proton [cytosol] + hydrogenphosphate [cytosol]

6. acetate transporter (ACtr)
   Acetate [extracellular space] <=> Acetate [cytosol]

7. adenine transport in via proton symport (ADEt2)
   Adenine [extracellular space] + proton [extracellular space] => Adenine [cytosol] + proton [cytosol]

8. L-alanyl-L-aspartate transport via ABC system (ALAASPabc)
   L-alanyl-L-aspartate [extracellular space] + ATP [cytosol] + Water [cytosol] => ADP [cytosol] + L-alanyl-L-aspartate [cytosol] + proton [cytosol] + hydrogenphosphate [cytosol]
   Genes: CN72_RS12135 or CN72_RS12145 or CN72_RS12140 or (CN72_RS10195 or CN72_RS12155 or CN72_RS07155 or CN72_RS04965 or CN72_RS14505)

9. L-alanyl-L-glutamine transport via ABC system (ALAGLNabc)
   L-alanyl-L-glutamine [extracellular space] + ATP [cytosol] + Water [cytosol] => ADP [cytosol] + L-alanyl-L-glutamine [cytosol] + proton [cytosol] + hydrogenphosphate [cytosol]
   Genes: CN72_RS12135 or CN72_RS12145 or CN72_RS12140 or (CN72_RS04965 or CN72_RS14505 or CN72_RS12155 or CN72_RS10195 or CN72_RS07155)

10. L-alanyl-L-glutamate transport via ABC system (ALAGLUabc)
   L-alanyl-L-glutamate [extracellular space] + ATP [cytosol] + Water [cytosol] => ADP [cytosol] + L-alanyl-L-glutamate [cytosol] + proton [cytosol] + hydrogenphosphate [cytosol]
   Genes: CN72_RS12135 or CN72_RS12145 or CN72_RS12140 or (CN72_RS10195 or CN72_RS12155 or CN72_RS07155 or CN72_RS04965 or CN72_RS14505)

11. L-alanylglycine transport via ABC system (ALAGLYabc)
   L-alanylglycine [extracellular space] + ATP [cytosol] + Water [cytosol] => ADP [cytosol] + L-alanylglycine [cytosol] + proton [cytosol] + hydrogenphosphate [cytosol]
   Genes: CN72_RS12135 or CN72_RS12145 or CN72_RS12140 or (CN72_RS07155 or CN72_RS12155 or CN72_RS10195 or CN72_RS04965 or CN72_RS14505)

12. L-alanyl-L-histidine transport via ABC system (ALAHISabc)
   L-alanyl-L-histidine [extracellular space] + ATP [cytosol] + Water [cytosol] => ADP [cytosol] + L-alanyl-L-histidine [cytosol] + proton [cytosol] + hydrogenphosphate [cytosol]
   Genes: CN72_RS12135 or CN72_RS12145 or CN72_RS12140 or (CN72_RS04965 or CN72_RS14505 or CN72_RS07155 or CN72_RS10195 or CN72_RS12155)

13. L-alanyl-L-leucine transport via ABC system (ALALEUabc)
   L-alanyl-L-leucine [extracellular space] + ATP [cytosol] + Water [cytosol] => ADP [cytosol] + L-alanyl-L-leucine [cytosol] + proton [cytosol] + hydrogenphosphate [cytosol]
   Genes: CN72_RS12135 or CN72_RS12145 or CN72_RS12140 or (CN72_RS04965 or CN72_RS14505 or CN72_RS12155 or CN72_RS10195 or CN72_RS07155)

14. L-alanyl-L-threonine transport via ABC system (ALATHRabc)
   L-alanyl-L-threonine [extracellular space] + ATP [cytosol] + Water [cytosol] => ADP [cytosol] + L-alanyl-L-threonine [cytosol] + proton [cytosol] + hydrogenphosphate [cytosol]
   Genes: CN72_RS12135 or CN72_RS12145 or CN72_RS12140 or (CN72_RS12155 or CN72_RS10195 or CN72_RS07155 or CN72_RS04965 or CN72_RS14505)

15. L-Alanine Reversible Transport via Proton Symport (ALAt2r)
   L-alanine [extracellular space] + proton [extracellular space] <=> L-alanine [cytosol] + proton [cytosol]

16. arbutin transport via PEP:Pyr PTS (ARBTpts)
   Arbutin [extracellular space] + Phosphoenolpyruvate [cytosol] => Arbutin 6-phosphate [cytosol] + Pyruvate [cytosol]
   Genes: CN72_RS05915 and CN72_RS05915 and CN72_RS05915 and unknown gene and CN72_RS08715

17. L-arabinose transport via ABC system (ARBabc), EC 3.6.3.17
   L-arabinose [extracellular space] + ATP [cytosol] + Water [cytosol] => ADP [cytosol] + L-arabinose [cytosol] + proton [cytosol] + hydrogenphosphate [cytosol]
   Genes: ((CN72_RS11685 or CN72_RS12175) and (CN72_RS03715 or CN72_RS12180) and CN72_RS12185) or CN72_RS10695

18. L-arginine transport via ABC system (ARGabc), EC 3.6.3.21
   L-arginine [extracellular space] + ATP [cytosol] + Water [cytosol] => ADP [cytosol] + L-arginine [cytosol] + proton [cytosol] + hydrogenphosphate [cytosol]
   Genes: 760855.3.413_30.peg or 760855.3.765_30.peg

19. Y+Lat2 Utilized Transport (r1667)
   L-arginine [extracellular space] + Ornithine [cytosol] <=> L-arginine [cytosol] + Ornithine [extracellular space]
   Genes: 760855.3.2110.peg

20. L arginine transport in via proton symport (ARGt2)
   L-arginine [extracellular space] + proton [extracellular space] => L-arginine [cytosol] + proton [cytosol]

21. L-asparagine reversible transport via proton symport (ASNt2r)
   L-asparagine [extracellular space] + proton [extracellular space] <=> L-asparagine [cytosol] + proton [cytosol]

22. L-aspartate reversible transport via proton symport (ASPt2r)
   L-aspartate [extracellular space] + proton [extracellular space] <=> L-aspartate [cytosol] + proton [cytosol]

23. Calcium transport via proton antiport, irreversible (CAt4i)
   calcium(2+) [extracellular space] + proton [cytosol] => calcium(2+) [cytosol] + proton [extracellular space]

24. cadmium transport out via ABC system (CD2abc1), EC 3.6.3.3, 3.6.3.46
   ATP [cytosol] + Cadmium [cytosol] + Water [cytosol] => ADP [cytosol] + Cadmium [extracellular space] + proton [cytosol] + hydrogenphosphate [cytosol]
   Genes: CN72_RS06555 or CN72_RS13420

25. cadmium transport out via antiport, reversible (CD2t6r)
   Cadmium [cytosol] + proton [extracellular space] + potassium [extracellular space] <=> Cadmium [extracellular space] + proton [cytosol] + potassium [cytosol]
   Genes: CN72_RS11985

26. potassium transport via uniport reversible (facilitated diffusion) (Kt1r)
   potassium [extracellular space] <=> potassium [cytosol]

27. potassium proton antiporter irreversible (Kt3)
   proton [extracellular space] + potassium [cytosol] => proton [cytosol] + potassium [extracellular space]
   Genes: (CN72_RS05445 or CN72_RS03660) or (CN72_RS05450 or CN72_RS03665)

28. Zinc transport out via antiport (ZN2t4)
   proton [extracellular space] + potassium [extracellular space] + Zinc [cytosol] <=> proton [cytosol] + potassium [cytosol] + Zinc [extracellular space]
   Genes: CN72_RS11985

29. zinc transport via ABC system (ZNabc), EC 3.6.3.5
   ATP [cytosol] + Water [cytosol] + Zinc [extracellular space] => ADP [cytosol] + proton [cytosol] + hydrogenphosphate [cytosol] + Zinc [cytosol]
   Genes: CN72_RS13765 and unknown gene and CN72_RS13760

30. cellobiose transport via PEPPyr PTS (CELBpts)
   cellobiose [extracellular space] + Phosphoenolpyruvate [cytosol] => 6-Phospho-beta-D-glucosyl-(1,4)-D-glucose [cytosol] + Pyruvate [cytosol]
   Genes: ((CN72_RS12955 or CN72_RS05420 or CN72_RS04470 or CN72_RS11770 or CN72_RS11750) and (CN72_RS11755 or CN72_RS04460 or CN72_RS12965)) or (CN72_RS12960 or CN72_RS04465 or CN72_RS11760)

31. L-cysteinylglycine transport via ABC system (CGLYabc)
   ATP [cytosol] + L-cysteinylglycine [extracellular space] + Water [cytosol] => ADP [cytosol] + L-cysteinylglycine [cytosol] + proton [cytosol] + hydrogenphosphate [cytosol]
   Genes: CN72_RS12135 or CN72_RS12145 or CN72_RS12140 or (CN72_RS10195 or CN72_RS12155 or CN72_RS07155 or CN72_RS14505 or CN72_RS04965)

32. CO2 Transporter via Diffusion (CO2t)
   Carbon dioxide [extracellular space] <=> Carbon dioxide [cytosol]

33. cobalt transport in/out via permease (no H+) (COBALTt5)
   Co2+ [cytosol] <=> Co2+ [extracellular space]
   Genes: CN72_RS04175 or CN72_RS11540

34. L-cysteine transport via ABC system (CYSabc), EC 3.6.3.21
   ATP [cytosol] + L-cysteine [extracellular space] + Water [cytosol] => ADP [cytosol] + L-cysteine [cytosol] + proton [cytosol] + hydrogenphosphate [cytosol]
   Genes: 760855.3.147_19.peg or 760855.3.575_19.peg

35. M-diaminopimelic acid ABC transport (DAPabc)
   meso-2,6-Diaminoheptanedioate [extracellular space] + ATP [cytosol] + Water [cytosol] => meso-2,6-Diaminoheptanedioate [cytosol] + ADP [cytosol] + proton [cytosol] + hydrogenphosphate [cytosol]

36. Gemcitabine (2,2-difluorodeoxycytidine) Purine nucleoside ABC transporter (DFDCYTDabc)
   ATP [cytosol] + Gemcitabine [extracellular space] + Water [cytosol] => ADP [cytosol] + Gemcitabine [cytosol] + proton [cytosol] + hydrogenphosphate [cytosol]
   Genes: 760855.3.788_22.peg or 760855.3.789_23.peg or 760855.3.790_24.peg or 760855.3.791_25.peg

37. 2,2-Difluorodeoxyuridine export (DFDURIte)
   2,2-Difluorodeoxyuridine [cytosol] => 2,2-Difluorodeoxyuridine [extracellular space]
   Genes: 760855.3.788_22.peg or 760855.3.789_23.peg or 760855.3.790_24.peg or 760855.3.791_25.peg

38. ethanol reversible transport via proton symport (ETOHt2r)
   Ethanol [extracellular space] + proton [extracellular space] <=> Ethanol [cytosol] + proton [cytosol]

39. iron (II) transport via ABC system (FE2abc)
   ATP [cytosol] + Fe2+ [extracellular space] + Water [cytosol] => ADP [cytosol] + Fe2+ [cytosol] + proton [cytosol] + hydrogenphosphate [cytosol]

40. iron (III) transport via ABC system (FE3abc), EC 3.6.3.30
   ATP [cytosol] + Fe3+ [extracellular space] + Water [cytosol] => ADP [cytosol] + Fe3+ [cytosol] + proton [cytosol] + hydrogenphosphate [cytosol]

41. Folate Transport by ABCa11 (FOLABCCte)
   ATP [cytosol] + Folate [cytosol] + Water [cytosol] => ADP [cytosol] + Folate [extracellular space] + proton [cytosol] + hydrogenphosphate [cytosol]
   Genes: 760855.3.2178_27.peg or 760855.3.2179_27.peg

42. formate transport via diffusion (FORt)
   Formate [extracellular space] <=> Formate [cytosol]

43. D-fructose transport via PEP:Pyr PTS (FRUpts)
   D-Fructose [extracellular space] + Phosphoenolpyruvate [cytosol] => D-Fructose 1-phosphate [cytosol] + Pyruvate [cytosol]
   Genes: CN72_RS07270 and CN72_RS08715 and unknown gene and CN72_RS07270 and CN72_RS07270

44. Transport of D-Fructose via Uniport (FRUt1r)
   D-Fructose [extracellular space] <=> D-Fructose [cytosol]

45. Galactitol transport via PEP:Pyr PTS (GALTpts)
   galactitol [extracellular space] + Phosphoenolpyruvate [cytosol] => Galactitol 1-phosphate [cytosol] + Pyruvate [cytosol]
   Genes: unknown genes and CN72_RS08715 and unknown genes

46. D-galactose transport via ABC system (GALabc), EC 3.6.3.17
   ATP [cytosol] + D-Galactose [extracellular space] + Water [cytosol] => ADP [cytosol] + D-Galactose [cytosol] + proton [cytosol] + hydrogenphosphate [cytosol]

47. D-glucosamine transport via PEP:Pyr PTS (GAMpts)
   D-Glucosamine [extracellular space] + Phosphoenolpyruvate [cytosol] => D-Glucosamine 6-phosphate [cytosol] + Pyruvate [cytosol]
   Genes: unknown gene and CN72_RS08715

48. Glycoaldehydye reversible transport (GCALDt)
   glycolaldehyde [extracellular space] <=> glycolaldehyde [cytosol]

49. glucuronate transport in via proton symport (GLCURt2r)
   D-glucuronate [extracellular space] + proton [extracellular space] <=> D-glucuronate [cytosol] + proton [cytosol]

50. D-glucose transport via ABC system (GLCabc), EC 3.6.3.17
   ATP [cytosol] + D-glucose [extracellular space] + Water [cytosol] => ADP [cytosol] + D-glucose [cytosol] + proton [cytosol] + hydrogenphosphate [cytosol]
   Genes: ((CN72_RS12180 or CN72_RS03715) and (CN72_RS11685 or CN72_RS12175) and CN72_RS12185) or CN72_RS10695

51. D-glucose transport via PEP:Pyr PTS (GLCpts)
   D-glucose [extracellular space] + Phosphoenolpyruvate [cytosol] => D-Glucose 6-phosphate [cytosol] + Pyruvate [cytosol]
   Genes: unknown genes and CN72_RS08715 and unknown genes or (CN72_RS06690 and CN72_RS06690)

52. L-glutamine transport via ABC system (GLNabc), EC 3.6.3.21
   ATP [cytosol] + L-glutamine [extracellular space] + Water [cytosol] => ADP [cytosol] + L-glutamine [cytosol] + proton [cytosol] + hydrogenphosphate [cytosol]
   Genes: 760855.3.766_24.peg

53. L-glutamate transport via proton symport, reversible (GLUt2r)
   L-glutamate [extracellular space] + proton [extracellular space] <=> L-glutamate [cytosol] + proton [cytosol]

54. Glycyl-L-asparagine transport via ABC system (GLYASNabc)
   ATP [cytosol] + Glycyl-L-asparagine [extracellular space] + Water [cytosol] => ADP [cytosol] + Glycyl-L-asparagine [cytosol] + proton [cytosol] + hydrogenphosphate [cytosol]
   Genes: CN72_RS12135 or CN72_RS12145 or CN72_RS12140 or (CN72_RS07155 or CN72_RS10195 or CN72_RS12155 or CN72_RS14505 or CN72_RS04965)

55. Glycyl-L-aspartate transport via ABC system (GLYASPabc)
   ATP [cytosol] + Glycyl-L-aspartate [extracellular space] + Water [cytosol] => ADP [cytosol] + Glycyl-L-aspartate [cytosol] + proton [cytosol] + hydrogenphosphate [cytosol]
   Genes: CN72_RS12135 or CN72_RS12145 or CN72_RS12140 or (CN72_RS14505 or CN72_RS04965 or CN72_RS07155 or CN72_RS10195 or CN72_RS12155)

56. Glycine betaine transport via ABC system (GLYBabc)
   ATP [cytosol] + glycine betaine [extracellular space] + Water [cytosol] => ADP [cytosol] + glycine betaine [cytosol] + proton [cytosol] + hydrogenphosphate [cytosol]
   Genes: CN72_RS12005 or CN72_RS12000

57. Gly-Cys ABC transporter (GLYCYSabc)
   ATP [cytosol] + Gly-Cys [extracellular space] + Water [cytosol] => ADP [cytosol] + Gly-Cys [cytosol] + proton [cytosol] + hydrogenphosphate [cytosol]
   Genes: CN72_RS12135 or CN72_RS12145 or CN72_RS12140 or (CN72_RS12155 or CN72_RS10195 or CN72_RS07155 or CN72_RS14505 or CN72_RS04965)

58. Glycerol Transport via Channel (GLYCt)
   Glycerol [cytosol] <=> Glycerol [extracellular space]
   Genes: CN72_RS13825

59. Glycyl-L-glutamine transport via ABC system (GLYGLNabc)
   ATP [cytosol] + Glycyl-L-glutamine [extracellular space] + Water [cytosol] => ADP [cytosol] + Glycyl-L-glutamine [cytosol] + proton [cytosol] + hydrogenphosphate [cytosol]
   Genes: CN72_RS12135 or CN72_RS12145 or CN72_RS12140 or (CN72_RS14505 or CN72_RS04965 or CN72_RS07155 or CN72_RS12155 or CN72_RS10195)

60. Glycyl-L-glutamate transport via ABC system (GLYGLUabc)
   ATP [cytosol] + Glycyl-L-glutamate [extracellular space] + Water [cytosol] => ADP [cytosol] + Glycyl-L-glutamate [cytosol] + proton [cytosol] + hydrogenphosphate [cytosol]
   Genes: CN72_RS12135 or CN72_RS12145 or CN72_RS12140 or (CN72_RS04965 or CN72_RS14505 or CN72_RS10195 or CN72_RS12155 or CN72_RS07155)

61. Transport of Glycylleucine by the Apical Pept1 Amino Acid Transporters (GLYLEUPEPT1tc)
   Glycylleucine [extracellular space] + proton [extracellular space] => Glycylleucine [cytosol] + proton [cytosol]
   Genes: CN72_RS12135 or CN72_RS12145 or CN72_RS12140 or (CN72_RS14505 or CN72_RS04965 or CN72_RS07155 or CN72_RS12155 or CN72_RS10195)

62. Glycyl-L-methionine transport via ABC system (GLYMETabc)
   ATP [cytosol] + Glycyl-L-methionine [extracellular space] + Water [cytosol] => ADP [cytosol] + Glycyl-L-methionine [cytosol] + proton [cytosol] + hydrogenphosphate [cytosol]
   Genes: CN72_RS12135 or CN72_RS12145 or CN72_RS12140 or (CN72_RS14505 or CN72_RS04965 or CN72_RS10195 or CN72_RS12155 or CN72_RS07155)

63. Glycyl-L-phenylalanine transport via ABC system (GLYPHEabc)
   ATP [cytosol] + Glycylphenylalanine [extracellular space] + Water [cytosol] => ADP [cytosol] + Glycylphenylalanine [cytosol] + proton [cytosol] + hydrogenphosphate [cytosol]
   Genes: CN72_RS12135 or CN72_RS12145 or CN72_RS12140 or (CN72_RS04965 or CN72_RS14505 or CN72_RS07155 or CN72_RS12155 or CN72_RS10195)

64. Glycyl-L-proline transport via ABC system (GLYPROabc)
   ATP [cytosol] + Glycylproline [extracellular space] + Water [cytosol] => ADP [cytosol] + Glycylproline [cytosol] + proton [cytosol] + hydrogenphosphate [cytosol]
   Genes: CN72_RS12135 or CN72_RS12145 or CN72_RS12140 or (CN72_RS12155 or CN72_RS10195 or CN72_RS07155 or CN72_RS14505 or CN72_RS04965)

65. Glycyl-L-tyrosine transport via ABC system (GLYTYRabc)
   ATP [cytosol] + Glycyl-L-tyrosine [extracellular space] + Water [cytosol] => ADP [cytosol] + Glycyl-L-tyrosine [cytosol] + proton [cytosol] + hydrogenphosphate [cytosol]
   Genes: CN72_RS12135 or CN72_RS12145 or CN72_RS12140 or (CN72_RS07155 or CN72_RS12155 or CN72_RS10195 or CN72_RS04965 or CN72_RS14505)

66. H2O Transport via Diffusion (H2Ot)
   Water [extracellular space] <=> Water [cytosol]

67. h2s transport (diffusion) (H2St)
   Hydrogen sulfide [extracellular space] <=> Hydrogen sulfide [cytosol]

68. Heme transport via ABC system (HEMEti), EC 3.6.3.41
   ATP [cytosol] + Water [cytosol] + Protoheme [extracellular space] => ADP [cytosol] + proton [cytosol] + Protoheme [cytosol] + hydrogenphosphate [cytosol]

69. Mercury (Hg+2) ABC transporter (HG2abc)
   ATP [cytosol] + Water [cytosol] + Hg2+ [cytosol] => ADP [cytosol] + proton [cytosol] + Hg2+ [extracellular space] + hydrogenphosphate [cytosol]
   Genes: CN72_RS13420 or CN72_RS06555

70. L-histidine reversible transport via proton symport (HISt2r)
   proton [extracellular space] + L-histidine [extracellular space] <=> proton [cytosol] + L-histidine [cytosol]

71. Hydroxymethylpyrimidine transport via ABC (HMPyrABC)
   4-Amino-5-hydroxymethyl-2-methylpyrimidine [extracellular space] + ATP [cytosol] + Water [cytosol] => 4-Amino-5-hydroxymethyl-2-methylpyrimidine [cytosol] + ADP [cytosol] + proton [cytosol] + hydrogenphosphate [cytosol]
   Genes: 760855.3.663_26.peg or 760855.3.664_29.peg or 760855.3.665_28.peg

72. L-isoleucine transport via ABC system (ILEabc)
   ATP [cytosol] + Water [cytosol] + L-isoleucine [extracellular space] => ADP [cytosol] + proton [cytosol] + L-isoleucine [cytosol] + hydrogenphosphate [cytosol]
   Genes: 760855.3.691_22.peg or 760855.3.693_23.peg or 760855.3.694_26.peg or 760855.3.695_25.peg or 760855.3.696_24.peg

73. Transport of L-Isoleucine  via Diffusion (ILEtec)
   L-isoleucine [extracellular space] <=> L-isoleucine [cytosol]
   Genes: 760855.3.145_29.peg

74. L isoleucine transport in via proton symport (ILEt2)
   proton [extracellular space] + L-isoleucine [extracellular space] => proton [cytosol] + L-isoleucine [cytosol]
   Genes: CN72_RS06120

75. Transport of L-Isoleucine  via Sodium Symport (ILEt4)
   L-isoleucine [extracellular space] + Sodium [extracellular space] => L-isoleucine [cytosol] + Sodium [cytosol]
   Genes: 760855.3.582_27.peg

76. Inulin import through ABC transport system (INULINabc)
   ATP [cytosol] + Water [cytosol] + Chicory inulin [extracellular space] => ADP [cytosol] + proton [cytosol] + Chicory inulin [cytosol] + hydrogenphosphate [cytosol]

77. Lactose transport via PEP:Pyr PTS (LACpts), EC 2.8.3.1
   Lactose [extracellular space] + Phosphoenolpyruvate [cytosol] => Lactose 6-phosphate [cytosol] + Pyruvate [cytosol]
   Genes: (CN72_RS05440 or CN72_RS08755) or (CN72_RS08760 or CN72_RS05430) or (CN72_RS05440 or CN72_RS08755)

78. L-leucine transport via ABC system (LEUabc)
   ATP [cytosol] + Water [cytosol] + L-leucine [extracellular space] => ADP [cytosol] + proton [cytosol] + L-leucine [cytosol] + hydrogenphosphate [cytosol]
   Genes: 760855.3.691_22.peg or 760855.3.693_23.peg or 760855.3.694_26.peg or 760855.3.695_25.peg or 760855.3.696_24.peg

79. L-leucine reversible transport via proton symport (LEUt2r)
   proton [extracellular space] + L-leucine [extracellular space] <=> proton [cytosol] + L-leucine [cytosol]
   Genes: CN72_RS06120

80. Transport of L-Leucine via Sodium Symport (LEUt4)
   L-leucine [extracellular space] + Sodium [extracellular space] => L-leucine [cytosol] + Sodium [cytosol]
   Genes: 760855.3.582_27.peg

81. L-lysine reversible transport via proton symport (LYSt2r)
   proton [extracellular space] + L-lysine [extracellular space] <=> proton [cytosol] + L-lysine [cytosol]
   Genes: 760855.3.412_23.peg

82. L-Lactate Reversible Transport via Proton Symport (L_LACt2r)
   proton [extracellular space] + L-lactate [extracellular space] <=> proton [cytosol] + L-lactate [cytosol]

83. maltohexaose transport via ABC system (MALTHXabc)
   ATP [cytosol] + Water [cytosol] + Maltohexaose [extracellular space] => ADP [cytosol] + proton [cytosol] + Maltohexaose [cytosol] + hydrogenphosphate [cytosol]
   Genes: CN72_RS13465 or CN72_RS13470 or CN72_RS13460

84. Maltotriose transport via ABC system (MALTTRabc), EC 3.6.3
   ATP [cytosol] + Water [cytosol] + maltotriose [extracellular space] => ADP [cytosol] + proton [cytosol] + maltotriose [cytosol] + hydrogenphosphate [cytosol]
   Genes: CN72_RS13470 and unknown gene and CN72_RS13460 and CN72_RS13465

85. maltose transport via ABC system (MALTabc), EC 3.6.3.19
   ATP [cytosol] + Water [cytosol] + Maltose [extracellular space] => ADP [cytosol] + proton [cytosol] + Maltose [cytosol] + hydrogenphosphate [cytosol]
   Genes: ((CN72_RS11685 or CN72_RS12175) and (CN72_RS12180 or CN72_RS03715) and CN72_RS12185) or CN72_RS10695 or (CN72_RS13470 and CN72_RS13460 and CN72_RS13465)

86. maltose transport via PEP:Pyr PTS (MALTpts)
   Maltose [extracellular space] + Phosphoenolpyruvate [cytosol] => Maltose 6-phosphate [cytosol] + Pyruvate [cytosol]
   Genes: CN72_RS06690 and CN72_RS08715 and unknown gene and CN72_RS06690

87. mannotriose transport via ABC transporter (MANTRabc)
   ATP [cytosol] + Water [cytosol] + mannotriose (beta-1,4) [extracellular space] => ADP [cytosol] + proton [cytosol] + mannotriose (beta-1,4) [cytosol] + hydrogenphosphate [cytosol]

88. D-mannose transport via PEP:Pyr PTS (MANpts)
   D-Mannose [extracellular space] + Phosphoenolpyruvate [cytosol] => D-Mannose 6-phosphate [cytosol] + Pyruvate [cytosol]
   Genes: (CN72_RS04625 or CN72_RS13715) or (unknown gene and CN72_RS08715 and CN72_RS04635 and CN72_RS04635 and (CN72_RS04630 or CN72_RS13720))

89. L-methionyl-L-alanine transport via ABC system (METALAabc)
   ATP [cytosol] + Water [cytosol] + L-methionyl-L-alanine [extracellular space] => ADP [cytosol] + proton [cytosol] + L-methionyl-L-alanine [cytosol] + hydrogenphosphate [cytosol]
   Genes: CN72_RS12135 or CN72_RS12145 or CN72_RS12140 or (CN72_RS07155 or CN72_RS10195 or CN72_RS12155 or CN72_RS14505 or CN72_RS04965)

90. D-methionine transport via ABC system (METDabc)
   ATP [cytosol] + Water [cytosol] + D-Methionine [extracellular space] => ADP [cytosol] + proton [cytosol] + D-Methionine [cytosol] + hydrogenphosphate [cytosol]
   Genes: unknown gene and CN72_RS04075 and CN72_RS04060

91. L-methionine S-oxide transport via ABC system (METSOX1abc)
   ATP [cytosol] + Water [cytosol] + L-Methionine Sulfoxide [extracellular space] => ADP [cytosol] + proton [cytosol] + L-Methionine Sulfoxide [cytosol] + hydrogenphosphate [cytosol]
   Genes: unknown gene and CN72_RS04075 and CN72_RS04060

92. L-methionine R-oxide transport via ABC system (METSOX2abc)
   ATP [cytosol] + Water [cytosol] + L-methionine-R-sulfoxide [extracellular space] => ADP [cytosol] + proton [cytosol] + L-methionine-R-sulfoxide [cytosol] + hydrogenphosphate [cytosol]
   Genes: CN72_RS04060 and unknown gene and CN72_RS04075

93. L-methionine transport via ABC system (METabc)
   ATP [cytosol] + Water [cytosol] + L-methionine [extracellular space] => ADP [cytosol] + proton [cytosol] + L-methionine [cytosol] + hydrogenphosphate [cytosol]
   Genes: 760855.3.148_25.peg or 760855.3.151_24.peg or 760855.3.1843_23.peg or 760855.3.1915_23.peg or 760855.3.443_26.peg or 760855.3.445_27.peg or 760855.3.446_28.peg or 760855.3.641_23.peg

94. Menaquinone secretion (menaquinone 7) (MK7te)
   Menaquinone 7 [extracellular space] => Menaquinone 7 [cytosol]

95. mannitol transport via PEP:Pyr PTS (MNLpts)
   D-Mannitol [extracellular space] + Phosphoenolpyruvate [cytosol] => D-Mannitol 1-phosphate [cytosol] + Pyruvate [cytosol]
   Genes: unknown genes and CN72_RS08715 and unknown genes

96. manganese transport via ABC system (MNabc), EC 3.6.3.35
   ATP [cytosol] + Water [cytosol] + Mn2+ [extracellular space] => ADP [cytosol] + proton [cytosol] + Mn2+ [cytosol] + hydrogenphosphate [cytosol]
   Genes: CN72_RS11045 and unknown gene and CN72_RS11040 and CN72_RS11050

97. Nicotinic acid transport in via ABC transporter (NACabc)
   ATP [cytosol] + Water [cytosol] + Nicotinate [extracellular space] => ADP [cytosol] + proton [cytosol] + Nicotinate [cytosol] + hydrogenphosphate [cytosol]
   Genes: 760855.3.1180.peg

98. Sodium Proton Antiporter (H:Na Is 1:1) (NAt3_1)
   proton [extracellular space] + Sodium [cytosol] <=> proton [cytosol] + Sodium [extracellular space]
   Genes: CN72_RS06245 or (CN72_RS06245 and unknown gene)

99. Nicotinamide transport by proton symport reversible (NCAMt2r)
   proton [cytosol] + Nicotinamide [cytosol] <=> proton [extracellular space] + Nicotinamide [extracellular space]

100. Transport of Ammonium ion (NH4tb), EC 3.2.1.18
   Ammonium [extracellular space] <=> Ammonium [cytosol]

101. NMN permease (NMNP)
   NMN [extracellular space] => NMN [cytosol]
   Genes: 760855.3.1817_8.peg

102. O2 transport in via diffusion (O2t5i)
   O2 [extracellular space] => O2 [cytosol]

103. Lead (Pb+2) ABC transporter (PBt)
   ATP [cytosol] + Water [cytosol] + Lead [cytosol] => ADP [cytosol] + proton [cytosol] + Lead [extracellular space] + hydrogenphosphate [cytosol]
   Genes: CN72_RS06555 or CN72_RS13420

104. phosphate transport via ABC system (PIabc), EC 3.6.3.27
   ATP [cytosol] + Water [cytosol] + hydrogenphosphate [extracellular space] => ADP [cytosol] + proton [cytosol] + 2 hydrogenphosphate [cytosol]
   Genes: (CN72_RS0102905 or CN72_RS13340) and (CN72_RS09615 or CN72_RS13345) and (CN72_RS09600 or CN72_RS09605 or CN72_RS13355) and (CN72_RS13350 or CN72_RS09610)

105. PIt7ir
   3 Sodium [extracellular space] + hydrogenphosphate [extracellular space] => 3 Sodium [cytosol] + hydrogenphosphate [cytosol]
   Genes: CN72_RS05515

106. Pantothenate transport via ECF transporter (PNTOabc)
   ATP [cytosol] + Water [cytosol] + (R)-Pantothenate [extracellular space] => ADP [cytosol] + proton [cytosol] + hydrogenphosphate [cytosol] + (R)-Pantothenate [cytosol]

107. L-proline transport via ABC system (PROabc)
   ATP [cytosol] + Water [cytosol] + L-proline [extracellular space] => ADP [cytosol] + proton [cytosol] + hydrogenphosphate [cytosol] + L-proline [cytosol]
   Genes: CN72_RS12005 or CN72_RS12000

108. Putrescine-ABC transport (PTRCabc), EC 3.6.3.31
   ATP [cytosol] + Water [cytosol] + Putrescine [extracellular space] => ADP [cytosol] + proton [cytosol] + hydrogenphosphate [cytosol] + Putrescine [cytosol]
   Genes: unknown gene and CN72_RS09560 and CN72_RS09550 and CN72_RS09565 and unknown genes and CN72_RS09555

109. Pyridoxine transport via ECF transporter (PYDXNabc)
   ATP [cytosol] + Water [cytosol] + Pyridoxine [extracellular space] => ADP [cytosol] + proton [cytosol] + hydrogenphosphate [cytosol] + Pyridoxine [cytosol]
   Genes: 760855.3.1559_18.peg

110. Ubiquinone-8 uptake via ABC transporter (Q8abc)
   ATP [cytosol] + Water [cytosol] + Ubiquinone-8 [extracellular space] => ADP [cytosol] + proton [cytosol] + hydrogenphosphate [cytosol] + Ubiquinone-8 [cytosol]

111. raffinose transport via ABC system (import) (RAFFabc)
   ATP [cytosol] + Water [cytosol] + Raffinose [extracellular space] => ADP [cytosol] + proton [cytosol] + hydrogenphosphate [cytosol] + Raffinose [cytosol]

112. riboflavin transport in via proton symport reversible (RIBFLVt2r)
   proton [extracellular space] + Riboflavin [extracellular space] <=> proton [cytosol] + Riboflavin [cytosol]
   Genes: CN72_RS05485

113. Riboflavin Transport (ATP Dependent) (RIBFLVt3)
   ATP [cytosol] + Water [cytosol] + Riboflavin [extracellular space] => ADP [cytosol] + proton [cytosol] + hydrogenphosphate [cytosol] + Riboflavin [cytosol]
   Genes: 760855.3.448.peg

114. salicin transport via PEP:Pyr PTS (SALCpts)
   Phosphoenolpyruvate [cytosol] + Salicin [extracellular space] => Pyruvate [cytosol] + Salicin 6-phosphate [cytosol]
   Genes: CN72_RS05915 and CN72_RS08715 and unknown gene and CN72_RS05915 and CN72_RS05915

115. D sorbitol transport via PEPPyr PTS (SBTpts)
   Phosphoenolpyruvate [cytosol] + D-glucitol [extracellular space] => Pyruvate [cytosol] + D-Sorbitol 6-phosphate [cytosol]
   Genes: CN72_RS08715 and unknown genes

116. sulfate transport in via proton symport (SO4t2)
   proton [extracellular space] + sulfate [extracellular space] <=> proton [cytosol] + sulfate [cytosol]

117. spermidine transport via ABC system (SPMDabc), EC 3.6.3.31
   ATP [cytosol] + Water [cytosol] + Spermidine [extracellular space] => ADP [cytosol] + proton [cytosol] + hydrogenphosphate [cytosol] + Spermidine [cytosol]
   Genes: CN72_RS09565 and unknown gene and CN72_RS09550 and CN72_RS09560 and CN72_RS09555 and unknown genes

118. stachyose transport via ABC system (import) (STYSabc)
   ATP [cytosol] + Water [cytosol] + Stachyose [extracellular space] => ADP [cytosol] + proton [cytosol] + hydrogenphosphate [cytosol] + Stachyose [cytosol]

119. succinate transport via proton symport (SUCCt2r)
   proton [extracellular space] + Succinate [extracellular space] <=> proton [cytosol] + Succinate [cytosol]

120. sucrose transport via PEP:Pyr PTS (SUCpts), EC 2.7.1.69
   Phosphoenolpyruvate [cytosol] + Sucrose [extracellular space] => Pyruvate [cytosol] + Sucrose 6-phosphate [cytosol]
   Genes: CN72_RS11400 and CN72_RS11400 and CN72_RS08715 and unknown gene

121. thiamine transport via ABC system (THMabc)
   ATP [cytosol] + Water [cytosol] + Thiamin [extracellular space] => ADP [cytosol] + proton [cytosol] + hydrogenphosphate [cytosol] + Thiamin [cytosol]
   Genes: 760855.3.2155_42.peg or 760855.3.2156_43.peg or 760855.3.2157_44.peg

122. L-threonine reversible transport via proton symport (THRt2r)
   proton [extracellular space] + L-threonine [extracellular space] <=> proton [cytosol] + L-threonine [cytosol]

123. Trimethylamine N-oxide transport via proton symport, reversible (TMAOt2r)
   proton [extracellular space] + Trimethylamine N-oxide [extracellular space] <=> proton [cytosol] + Trimethylamine N-oxide [cytosol]

124. Trimethylamine transport via proton symport, reversible (TMAt2r)
   proton [extracellular space] + trimethylamine [extracellular space] <=> proton [cytosol] + trimethylamine [cytosol]

125. trehalose transport via PEP:Pyr PTS (TREpts), EC 2.7.1.69
   Phosphoenolpyruvate [cytosol] + Trehalose [extracellular space] => Pyruvate [cytosol] + alpha,alpha-Trehalose 6-phosphate [cytosol]
   Genes: CN72_RS12110 and unknown gene and CN72_RS08715 and CN72_RS12110

126. uracil transport in via proton symport (URAt2)
   proton [extracellular space] + uracil [extracellular space] => proton [cytosol] + uracil [cytosol]
   Genes: CN72_RS09215

127. L-valine transport via ABC system (VALabc)
   ATP [cytosol] + Water [cytosol] + L-valine [extracellular space] => ADP [cytosol] + proton [cytosol] + hydrogenphosphate [cytosol] + L-valine [cytosol]
   Genes: 760855.3.691_22.peg or 760855.3.693_23.peg or 760855.3.694_26.peg or 760855.3.695_25.peg or 760855.3.696_24.peg

128. L-Valine Transport via Diffusion (Extracellular to Cytosol) (VALtec)
   L-valine [extracellular space] <=> L-valine [cytosol]
   Genes: 760855.3.145_29.peg

129. L valine transport in via proton symport (VALt2)
   proton [extracellular space] + L-valine [extracellular space] => proton [cytosol] + L-valine [cytosol]
   Genes: CN72_RS06120

130. L-Valine Transport in via Sodium Symport (VALt4)
   Sodium [extracellular space] + L-valine [extracellular space] => Sodium [cytosol] + L-valine [cytosol]
   Genes: 760855.3.582_27.peg

131. xanthine transport in via proton symport (XANt2)
   proton [extracellular space] + Xanthine [extracellular space] => proton [cytosol] + Xanthine [cytosol]
   Genes: 760855.3.1806.peg

132. D-xylose transport via ABC system (XYLabc)
   ATP [cytosol] + Water [cytosol] + aldehydo-D-xylose [extracellular space] => ADP [cytosol] + proton [cytosol] + hydrogenphosphate [cytosol] + aldehydo-D-xylose [cytosol]

133. Free Diffusion (r1421)
   formaldehyde [extracellular space] <=> formaldehyde [cytosol]

134. Major Facilitator(MFS) TCDB:2.A.1.14.6 (r2137)
   Chloride [extracellular space] <=> Chloride [cytosol]

135. 7-Aminoclonazepam transport, reversible, hypothetical reaction (t7ACZP)
   7-Aminoclonazepam [extracellular space] <=> 7-Aminoclonazepam [cytosol]

136. 7-Amino Nitrozepam transport, reversible, hypothetical reaction (tANZP)
   7-Amino Nitrozepam [extracellular space] <=> 7-Amino Nitrozepam [cytosol]

137. Chloramphenicol transport, reversible, hypothetical reaction (tCAP)
   Chloramphenicol [extracellular space] <=> Chloramphenicol [cytosol]

138. Clonazepam transport, reversible, hypothetical reaction (tCZP)
   Clonazepam [extracellular space] <=> Clonazepam [cytosol]

139. Nitrosochloramphenicol transport, reversible, hypothetical reaction (tNCAP)
   Nitrosochloramphenicol [extracellular space] <=> Nitrosochloramphenicol [cytosol]

140. Nitrazepam transport, reversible, hypothetical reaction (tNZP)
   Nitrazepam, Benzalin, Neozepam [extracellular space] <=> Nitrazepam, Benzalin, Neozepam [cytosol]

141. Copper transport via ABC system (Cuabc), EC 3.6.3.4
   ATP [cytosol] + Cu2+ [extracellular space] + Water [cytosol] => ADP [cytosol] + Cu2+ [cytosol] + proton [cytosol] + hydrogenphosphate [cytosol]
   Genes: CN72_RS06555 or CN72_RS13420

142. Copper export via ATPase (Cut1), EC 3.6.3, 3.6.3.4
   ATP [cytosol] + Cu2+ [cytosol] + Water [cytosol] => ADP [cytosol] + Cu2+ [extracellular space] + proton [cytosol] + hydrogenphosphate [cytosol]
   Genes: CN72_RS13420 or CN72_RS06555

143. magnesium transport via ABC system (MG2abc), EC 3.6.3.2
   ATP [cytosol] + Water [cytosol] + magnesium [extracellular space] => ADP [cytosol] + proton [cytosol] + magnesium [cytosol] + hydrogenphosphate [cytosol]

144. magnesium transport in/out via permease (no H+) (MGt5)
   magnesium [cytosol] <=> magnesium [extracellular space]
   Genes: CN72_RS11540 or CN72_RS04175

Genes: CN72_RS11210, CN72_RS08715, CN72_RS12135, CN72_RS12145, CN72_RS12140, CN72_RS10195, CN72_RS12155, CN72_RS07155, CN72_RS04965, CN72_RS14505, CN72_RS05915, CN72_RS11685, CN72_RS12175, CN72_RS03715, CN72_RS12180, CN72_RS12185, CN72_RS10695, 760855.3.413_30.peg, 760855.3.765_30.peg, CN72_RS06555, CN72_RS13420, CN72_RS11985, CN72_RS12955, CN72_RS05420, CN72_RS04470, CN72_RS11770, CN72_RS11750, CN72_RS11755, CN72_RS04460, CN72_RS12965, CN72_RS12960, CN72_RS04465, CN72_RS11760, CN72_RS04175, CN72_RS11540, 760855.3.147_19.peg, 760855.3.575_19.peg, 760855.3.788_22.peg, 760855.3.789_23.peg, 760855.3.790_24.peg, 760855.3.791_25.peg, 760855.3.2178_27.peg, 760855.3.2179_27.peg, CN72_RS07270, CN72_RS06690, 760855.3.766_24.peg, CN72_RS12005, CN72_RS12000, CN72_RS13825, 760855.3.663_26.peg, 760855.3.664_29.peg, 760855.3.665_28.peg, 760855.3.691_22.peg, 760855.3.693_23.peg, 760855.3.694_26.peg, 760855.3.695_25.peg, 760855.3.696_24.peg, CN72_RS06120, 760855.3.582_27.peg, 760855.3.145_29.peg, CN72_RS05445, CN72_RS03660, CN72_RS05450, CN72_RS03665, CN72_RS05440, CN72_RS08755, CN72_RS08760, CN72_RS05430, 760855.3.412_23.peg, CN72_RS13465, CN72_RS13470, CN72_RS13460, CN72_RS04625, CN72_RS13715, CN72_RS04635, CN72_RS04630, CN72_RS13720, CN72_RS04075, CN72_RS04060, 760855.3.148_25.peg, 760855.3.151_24.peg, 760855.3.1843_23.peg, 760855.3.1915_23.peg, 760855.3.443_26.peg, 760855.3.445_27.peg, 760855.3.446_28.peg, 760855.3.641_23.peg, CN72_RS11045, CN72_RS11040, CN72_RS11050, 760855.3.1180.peg, CN72_RS06245, 760855.3.1817_8.peg, CN72_RS0102905, CN72_RS13340, CN72_RS09615, CN72_RS13345, CN72_RS09600, CN72_RS09605, CN72_RS13355, CN72_RS13350, CN72_RS09610, CN72_RS05515, CN72_RS09560, CN72_RS09550, CN72_RS09565, CN72_RS09555, 760855.3.1559_18.peg, CN72_RS05485, 760855.3.448.peg, CN72_RS11400, 760855.3.2155_42.peg, 760855.3.2156_43.peg, 760855.3.2157_44.peg, CN72_RS12110, CN72_RS09215, 760855.3.1806.peg, CN72_RS13765, CN72_RS13760, 760855.3.2110.peg